purine deoxyribonucleosides degradation I in an organism or community that the file does not name
Subsystem of SGB_021 (petemeng/metagenomics-best-practices), a genome-scale metabolic model of an organism or community that the file does not name. It holds 11 reactions and 2 genes.

reaction | equation | compartment | EC | gene rule | PMID
rxn01138_c0: Adenosine:phosphate alpha-D-ribosyltransferase | Phosphate + Adenosine ⇌ Adenine + Ribose 1-phosphate | cytosol | 2.4.2.1 | SGB_021__k141_37359_2 | -
rxn01859_c0: Deoxyadenosine:orthophosphate ribosyltransferase | Phosphate + Deoxyadenosine ⇌ Adenine + deoxyribose-1-phosphate | cytosol | 2.4.2.1 | SGB_021__k141_37359_2 | -
rxn01446_c0: Deoxyguanosine:orthophosphate ribosyltransferase | Phosphate + Deoxyguanosine ⇌ Guanine + deoxyribose-1-phosphate | cytosol | 2.4.2.2, 2.4.2.4 | SGB_021__k141_37359_2 or SGB_021__k141_45155_22 | -
rxn01548_c0: guanosine:phosphate alpha-D-ribosyltransferase | Phosphate + Guanosine ⇌ Ribose 1-phosphate + Guanine | cytosol | 2.4.2.1 | SGB_021__k141_37359_2 | -
rxn01358_c0: inosine:phosphate alpha-D-ribosyltransferase | Phosphate + Inosine ⇌ Ribose 1-phosphate + HYXN | cytosol | 2.4.2.1 | SGB_021__k141_37359_2 | -
rxn01985_c0: Deoxyinosine:orthophosphate ribosyltransferase | Phosphate + Deoxyinosine ⇌ deoxyribose-1-phosphate + HYXN | cytosol | 2.4.2.2, 2.4.2.4 | SGB_021__k141_37359_2 or SGB_021__k141_45155_22 | -
rxn01799_c0: deoxyuridine:orthophosphate 2-deoxy-D-ribosyltransferase | Phosphate + Deoxyuridine ⇌ Uracil + deoxyribose-1-phosphate | cytosol | 2.4.2.2, 2.4.2.4 | SGB_021__k141_37359_2 or SGB_021__k141_45155_22 | -
rxn01684_c0: purine-nucleoside:phosphate ribosyltransferase | Phosphate + Nebularine ⇌ Ribose 1-phosphate + Purine | cytosol | 2.4.2.1 | SGB_021__k141_37359_2 | -
rxn01646_c0: N-Ribosylnicotinamide:orthophosphate ribosyltransferase | Phosphate + N-Ribosylnicotinamide → H+ + Ribose 1-phosphate + Nicotinamide | cytosol | 2.4.2.1 | SGB_021__k141_37359_2 | -
rxn01647_c0: Nicotinate D-ribonucleoside:orthophosphate ribosyltransferase | Phosphate + Nicotinate D-ribonucleoside → H+ + Ribose 1-phosphate + Niacin | cytosol | 2.4.2.1 | SGB_021__k141_37359_2 | -
rxn01649_c0: Xanthosine:orthophosphate ribosyltransferase | Phosphate + Xanthosine → Ribose 1-phosphate + XAN | cytosol | 2.4.2.1 | SGB_021__k141_37359_2 | -